Thiamine metabolism in Geobacillus sp. (strain C56-T3)
Subsystem of Path2Models BMID000000141123, a genome-scale metabolic model of Geobacillus sp. (strain C56-T3). It holds 15 reactions and 19 genes.
The model assigns no subsystems; reactions are grouped by the KEGG pathway of their KEGG reaction, so a group may be only a fragment of its pathway. Arrows are two-way because the pipeline did not curate directions.

1. ATP:thiamine-diphosphate phosphotransferase (MNXR55955_i), EC 2.7.4.15, 2.7.6.2
   Thiamin triphosphate + ADP <-> ATP + Thiamine diphosphate  (intracellular)
   Genes: GC56T3_2375

2. ATP:thiamine diphosphotransferase (MNXR59170_i), EC 2.7.6.2
   H(+) + AMP + Thiamine diphosphate <-> ATP + Thiamine  (intracellular)
   Genes: GC56T3_2375

3. Thiamin hydrolase (MNXR59331_i), EC 3.5.99.2
   H2O + Thiamine <-> H(+) + 4-amino-5-hydroxymethyl-2-methylpyrimidine + 5-(2-hydroxyethyl)-4-methylthiazole  (intracellular)
   Genes: GC56T3_2943

4. R03472 (MNXR15334_i)
   4-amino-5-hydroxymethyl-2-methylpyrimidine <-> 5-amino-1-(5-phosphonato-D-ribosyl)imidazol-3-ium  (intracellular)
   Genes: GC56T3_0423

5. ATP:4-amino-5-hydroxymethyl-2-methylpyrimidine 5-phosphotransferase (MNXR2985_i), EC 2.7.1.49
   H(+) + ADP + 4-amino-2-methyl-5-phosphonatomethylpyrimidine(2-) <-> ATP + 4-amino-5-hydroxymethyl-2-methylpyrimidine  (intracellular)
   Genes: GC56T3_2003 or MetaCyc_GI2V_2093_MONOMER

6. ATP:4-methyl-5-(2-hydroxyethyl)-thiazole 2-phosphotransferase (MNXR2946_i), EC 2.7.1.50
   H(+) + ADP + 4-methyl-5-(2-phosphonatooxyethyl)thiazole(2-) <-> ATP + 5-(2-hydroxyethyl)-4-methylthiazole  (intracellular)
   Genes: GC56T3_2004 or MetaCyc_GI2V_2094_MONOMER

7. Thiamin-triphosphate phosphohydrolase (MNXR55944_i), EC 3.6.1.28
   Thiamin triphosphate + H2O <-> H(+) + Thiamine diphosphate + phosphate  (intracellular)
   Genes: GC56T3_2375

8. ATP:thiamin-phosphate phosphotransferase (MNXR55959_i), EC 2.7.4.16
   ATP + thiamine(1+) monophosphate(2-) <-> ADP + Thiamine diphosphate  (intracellular)

9. glycine oxidase (MNXR17317_i), EC 1.4.3.19
   2-iminoacetate <-> glycine  (intracellular)
   Genes: GC56T3_2938

10. L-cysteine:[ThiI] sulfurtransferase (MNXR48815_i), EC 2.8.1.7
   L-cysteine zwitterion + [Enzyme]-cysteine <-> L-alanine zwitterion + [Enzyme]-S-sulfanylcysteine  (intracellular)
   Genes: GC56T3_0512 or GC56T3_0696 or GC56T3_0890 or GC56T3_0927

11. R07461 (MNXR17315_i)
   [Enzyme]-S-sulfanylcysteine + C15813 <-> C15814  (intracellular)
   Genes: GC56T3_0697

12. ATP:4-amino-2-methyl-5-phosphomethylpyrimidine phosphotransferase (MNXR55840_i), EC 2.7.4.7
   2-Methyl-4-amino-5-hydroxymethylpyrimidine diphosphate + ADP <-> ATP + 4-amino-2-methyl-5-phosphonatomethylpyrimidine(2-)  (intracellular)
   Genes: GC56T3_2003 or MetaCyc_GI2V_2093_MONOMER or MetaCyc_GI2V_3548_MONOMER

13. 2-methyl-4-amino-5-hydroxymethylpyrimidine-diphosphate:4-methyl-5-(2-phosphoethyl)-thiazole 2-methyl-4-aminopyridine-5-methenyltransferase (MNXR55960_i), EC 2.5.1.3
   H(+) + 2-Methyl-4-amino-5-hydroxymethylpyrimidine diphosphate + 4-methyl-5-(2-phosphonatooxyethyl)thiazole(2-) <-> diphosphate(3-) + thiamine(1+) monophosphate(2-)  (intracellular)
   Genes: GC56T3_2002 or MetaCyc_GI2V_2092_MONOMER or MetaCyc_GI2V_3031_MONOMER

14. 1-Deoxy-D-xylulose-5-phosphate pyruvate-lyase (carboxylating) (MNXR1819_i), EC 2.2.1.7
   H(+) + pyruvate + D-glyceraldehyde 3-phosphate <-> CO(2) + 1-deoxy-D-xylulose 5-phosphate(2-)  (intracellular)
   Genes: GC56T3_1098 or MetaCyc_GI2V_1168_MONOMER

15. 2-(2-carboxy-4-methylthiazol-5-yl)ethyl phosphate isomerase (MNXR19154_i), EC 5.3.99.10
   2-(2-carboxy-4-methylthiazol-5-yl)ethyl phosphate <-> (R,Z)- 2-(2-carboxy-4-methylthiazol-5(2H)-ylidene)ethyl phosphate  (intracellular)
   Genes: MetaCyc_GI2V_3031_MONOMER